793_or_mb1_mdr_rdr_dp_mb2_lib_bz_fix (JorgeAEP/JorgeEspejel_MasterThesis): Nitrogen metabolism
Organism: an organism or community that the file does not name
20 reactions and 20 genes.
The model file names no subsystems; reactions are grouped by the subsystem or pathway that their identifiers have in BiGG, VMH, KEGG or MetaCyc, so a group may be only a fragment of its pathway.

1. 4-(2-Aminoethyl)-1,2-benzenediol:oxygen oxidoreductase(deaminating)(flavin-containing) (42A12BOOXpp), EC 1.4.3.21, 1.4.3.4, 1.4.9.2, 1.4.99.4
   Dopamine + H2O + O2 → 3,4-Dihydroxyphenylacetaldehyde + Hydrogen peroxide + Ammonium  (periplasm)
   Genes: COIDJP_03401

2. Agmatine deaminase (AGMDA), EC 3.5.3.12
   Agmatine + H2O → N-Carbamoylputrescine + Ammonium  (cytosol)
   Genes: COIDJP_05099

3. N-carbamoylputrescine amidohydrolase (CBPAH)
   N-Carbamoylputrescine + 2 H2O + H+ → Bicarbonate + Ammonium + Putrescine  (cytosol)
   Genes: COIDJP_03268 or COIDJP_05425

4. Urea carboxylase (UREASE), EC 6.3.4.6
   ATP + Bicarbonate + Urea ⇌ ADP + Allophanate + H+ + Phosphate  (cytosol)
   Genes: COIDJP_03844

5. Allophanate hydrolase (ALPHNH), EC 3.5.1.54
   Allophanate + H2O + 3 H+ → 2 CO2 + 2 Ammonium  (cytosol)
   Genes: COIDJP_03845 or (COIDJP_03844 and COIDJP_03845)

6. Allantoinase (ALLTN), EC 3.5.2.5
   Allantoin + H2O → Allantoate + H+  (cytosol)
   Genes: COIDJP_00734 or COIDJP_03153

7. ANDO1
   Anthranilate + NADH + O2 + 2 H+ → Catechol + CO2 + NAD+ + Ammonia  (cytosol)
   Genes: COIDJP_01285 and COIDJP_01286

8. ANDO2
   Anthranilate + NADPH + O2 + 2 H+ → Catechol + CO2 + NADP+ + Ammonia  (cytosol)
   Genes: COIDJP_01285 and COIDJP_01286

9. Carbamate kinase (CBMKr), EC 2.7.2.2
   ATP + CO2 + Ammonium ⇌ ADP + Carbamoyl phosphate + 2 H+  (cytosol)
   Genes: COIDJP_00233

10. Glycine cleavage system, cytosol (GLYCL_2), EC 1.4.4.2, 1.8.1.4, 2.1.2.10
   CO2 + 5,10-Methylenetetrahydrofolate + NADH + Ammonium → Glycine + NAD+ + 5,6,7,8-Tetrahydrofolate  (cytosol)
   Genes: COIDJP_01356

11. Carboxylic acid dissociation (H2CO3D)
   CO2 + H2O ⇌ Carbonic acid  (cytosol)
   Genes: COIDJP_01097 or COIDJP_05300 or COIDJP_05301

12. Nitric oxide dioxygenase (NODOx), EC 1.14.12.17
   NADH + 2 Nitric oxide + 2 O2 → H+ + NAD+ + 2 Nitrate  (cytosol)
   Genes: COIDJP_04408 or COIDJP_05377

13. Ferredoxin-nitrate reductase (NAR_syn), EC 1.7.7.2
   2 H+ + 2 Reduced ferredoxin + Nitrate → H2O + 2 Oxidized ferredoxin + Nitrite  (cytosol)
   Genes: COIDJP_00819

14. Nitrite Reductase (NADPH) (NTRIR2y), EC 1.7.1.4
   5 H+ + 3 NADPH + Nitrite → 2 H2O + 3 NADP+ + Ammonium  (cytosol)
   Genes: COIDJP_00820

15. Nitrite reductase (NADH) (NTRIRx)
   4 H+ + 3 NADH + Nitrite → H2O + 3 NAD+ + Ammonium hydroxide  (cytosol)
   Genes: COIDJP_00820

16. Nitrite reductase (NADPH) (NTRIRy), EC 1.7.1.4
   4 H+ + 3 NADPH + Nitrite → H2O + 3 NADP+ + Ammonium hydroxide  (cytosol)
   Genes: COIDJP_00820

17. Nitric oxide dioxygenase (NODOy), EC 1.14.12.17
   NADPH + 2 Nitric oxide + 2 O2 → H+ + NADP+ + 2 Nitrate  (cytosol)
   Genes: COIDJP_04408 or COIDJP_05377

18. Phenethylamine oxidase (PEAMNOpp), EC 1.4.3.21, 1.4.3.22, 1.4.3.4, 1.4.3.6
   H2O + O2 + Phenethylamine → Hydrogen peroxide + Ammonium + Phenylacetaldehyde  (periplasm)
   Genes: COIDJP_03401

19. Tyramine:oxygen oxidoreductase(deaminating)(flavin-containing) (periplasm) (TYROXDApp), EC 1.4.3.21, 1.4.3.22, 1.4.3.4, 1.4.9.2, 1.4.99.4
   H2O + O2 + Tyramine → 4-Hydroxyphenylacetaldehyde + Hydrogen peroxide + Ammonium  (periplasm)
   Genes: COIDJP_03401

20. Ureidoglycolate hydrolase (UGLYCH), EC 3.5.1.116, 3.5.3.19
   H2O + 2 H+ + (-)-Ureidoglycolate → CO2 + Glyoxylate + 2 Ammonium  (cytosol)
   Genes: COIDJP_00731